SRR9206189.asm1 (Gibbons-Lab/2021_microbiome_course_data): Glycine, serine and threonine metabolism
Organism: an organism or community that the file does not name
6 reactions and 9 genes.
The model file names no subsystems; reactions are grouped by the subsystem or pathway that their identifiers have in BiGG, VMH, KEGG or MetaCyc, so a group may be only a fragment of its pathway.

reaction | equation | compartment | EC | gene rule | PMID
CHOLD3 | Choline + Nicotinamide adenine dinucleotide phosphate → Betaine aldehyde + H+ + Nicotinamide adenine dinucleotide phosphate - reduced | cytosol | - | k141_5_90 | -
Glycine-cleavage complex | Glycine + H+ + Lipoylprotein S2X → S Aminomethyldihydrolipoylprotein CH6NS2X + CO2 | cytosol | 1.4.4.2 | k141_3_129 or (k141_117_6 and k141_3_129) or (k141_22_4 and k141_3_129 and k141_47_18) | -
2-Oxobutanoate dehydrogenase, cytosolic | 2-Oxobutanoate + Coenzyme A + Nicotinamide adenine dinucleotide → CO2 + Nicotinamide adenine dinucleotide - reduced + Propanoyl-CoA | cytosol | - | (k141_101_31 and k141_32_29) or (k141_32_29 and k141_47_18) | -
SERDA | L-Serine → 2-aminoprop-2-enoate + H2O + H+ | cytosol | - | k141_25_20 | -
APDH | 2-aminoprop-2-enoate + H2O + H+ → Ammonium + Pyruvate | cytosol | - | - | -
Serine racemase | L-Serine ⇌ D-Serine | cytosol | 5.1.1.10, 5.1.1.18 | k141_75_40 | -

Genes: k141_5_90, k141_3_129, k141_117_6, k141_22_4, k141_47_18, k141_101_31, k141_32_29, k141_25_20, k141_75_40